cardiolipin biosynthesis II in an organism or community that the file does not name
Subsystem of L_lactis_NZ9000 (DriesClose/Validation-PaRMMoSaHN), a genome-scale metabolic model of an organism or community that the file does not name. It holds 33 reactions and 1 gene.

reaction | equation | compartment | EC | gene rule | PMID
CDPdiacylglycerol:sn-glycerol-3-phosphate 3-phosphatidyltransferase | Glycerol-3-phosphate + CDP-diacylglycerol <-> CMP + Phosphatidylglycerophosphate | cytosol | 2.7.8.5 | KDHFCO_11555 | -
Phosphatidylglycerophosphate phosphohydrolase | H2O + Phosphatidylglycerophosphate -> Phosphate + H+ + Phosphatidylglycerol | cytosol | 3.1.3.27 | - | -
Phosphatidylglycerol phosphate phosphatase (Ecoli) | H2O + Phosphatidylglycerophosphate -> Phosphate + H+ + Phospatidylglycerol (Ecoli) | cytosol | 3.1.3.27 | - | -
Phosphatidylglycerol synthase (n-C12:0) | Glycerol-3-phosphate + CDP-1,2-didodecanoylglycerol -> CMP + Phosphatidylglycerophosphate didodecanoyl | cytosol | 2.7.8.5 | KDHFCO_11555 | -
phosphatidylglycerol phosphate phosphatase (n-C14:0) | H2O + Phosphatidylglycerophosphate didodecanoyl -> Phosphate + H+ + Phosphatidylglycerol didodecanoyl | cytosol | 3.1.3.27 | - | -
Phosphatidylglycerol synthase (n-C14:0) | Glycerol-3-phosphate + CDP-1,2-ditetradecanoylglycerol -> CMP + Phosphatidylglycerophosphate ditetradecanoyl | cytosol | 2.7.8.5 | KDHFCO_11555 | -
phosphatidylglycerol phosphate phosphatase (n-C14:0) | H2O + Phosphatidylglycerophosphate ditetradecanoyl -> Phosphate + H+ + Phosphatidylglycerol ditetradecanoyl | cytosol | 3.1.3.27 | - | -
Phosphatidylglycerol synthase (n-C14:1) | Glycerol-3-phosphate + CDP-1,2-ditetradec-7-enoylglycerol -> CMP + Phosphatidylglycerophosphate ditetradec-7-enoyl | cytosol | 2.7.8.5 | KDHFCO_11555 | -
phosphatidylglycerol phosphate phosphatase (n-C14:1) | H2O + Phosphatidylglycerophosphate ditetradec-7-enoyl -> Phosphate + H+ + Phosphatidylglycerol ditetradec-7-enoyl | cytosol | 3.1.3.27 | - | -
Phosphatidylglycerol synthase (n-C16:0) | Glycerol-3-phosphate + CDP-1,2-dihexadecanoylglycerol -> CMP + Phosphatidylglycerophosphate dihexadecanoyl | cytosol | 2.7.8.5 | KDHFCO_11555 | -
phosphatidylglycerol phosphate phosphatase (n-C16:0) | H2O + Phosphatidylglycerophosphate dihexadecanoyl -> Phosphate + H+ + Phosphatidylglycerol dihexadecanoyl | cytosol | 3.1.3.27 | - | -
Phosphatidylglycerol synthase (n-C16:1) | Glycerol-3-phosphate + CDP-1,2-dihexadec-9-enoylglycerol -> CMP + Phosphatidylglycerophosphate dihexadec-9-enoyl | cytosol | 2.7.8.5 | KDHFCO_11555 | -
phosphatidylglycerol phosphate phosphatase (n-C16:1) | H2O + Phosphatidylglycerophosphate dihexadec-9-enoyl -> Phosphate + H+ + Phosphatidylglycerol dihexadec-9-enoyl | cytosol | 3.1.3.27 | - | -
Phosphatidylglycerol synthase (n-C18:0) | Glycerol-3-phosphate + CDP-1,2-dioctadecanoylglycerol -> CMP + Phosphatidylglycerophosphate dioctadecanoyl | cytosol | 2.7.8.5 | KDHFCO_11555 | -
phosphatidylglycerol phosphate phosphatase (n-C18:0) | H2O + Phosphatidylglycerophosphate dioctadecanoyl -> Phosphate + H+ + Phosphatidylglycerol dioctadecanoyl | cytosol | 3.1.3.27 | - | -
Phosphatidylglycerol synthase (n-C18:1) | Glycerol-3-phosphate + CDP-1,2-dioctadec-11-enoylglycerol -> CMP + Phosphatidylglycerophosphate dioctadec-11-enoyl | cytosol | 2.7.8.5 | KDHFCO_11555 | -
phosphatidylglycerol phosphate phosphatase (n-C18:1) | H2O + Phosphatidylglycerophosphate dioctadec-11-enoyl -> Phosphate + H+ + Phosphatidylglycerol dioctadec-11-enoyl | cytosol | 3.1.3.27 | - | -
isoheptadecanoyl-CDPdiacylglycerol:sn-glycerol-3-phosphate 3-phosphatidyltransferase | Glycerol-3-phosphate + CDP-1,2-diisoheptadecanoylglycerol <-> CMP + Diisoheptadecanoylphosphatidylglycerophosphate | cytosol | 2.7.8.5 | KDHFCO_11555 | -
isoheptadecanoyl-Phosphatidylglycerophosphate phosphohydrolase | H2O + Diisoheptadecanoylphosphatidylglycerophosphate -> Phosphate + H+ + Diisoheptadecanoylphosphatidylglycerol | cytosol | 3.1.3.27 | - | -
anteisoheptadecanoyl-CDPdiacylglycerol:sn-glycerol-3-phosphate 3-phosphatidyltransferase | Glycerol-3-phosphate + CDP-1,2-dianteisoheptadecanoylglycerol <-> CMP + Dianteisoheptadecanoylphosphatidylglycerophosphate | cytosol | 2.7.8.5 | KDHFCO_11555 | -
anteisoheptadecanoyl-Phosphatidylglycerophosphate phosphohydrolase | H2O + Dianteisoheptadecanoylphosphatidylglycerophosphate -> Phosphate + H+ + Dianteisoheptadecanoylphosphatidylglycerol | cytosol | 3.1.3.27 | - | -
isotetradecanoyl-CDPdiacylglycerol:sn-glycerol-3-phosphate 3-phosphatidyltransferase | Glycerol-3-phosphate + CDP-1,2-diisotetradecanoylglycerol <-> CMP + Diisotetradecanoylphosphatidylglycerophosphate | cytosol | 2.7.8.5 | KDHFCO_11555 | -
isotetradecanoyl-Phosphatidylglycerophosphate phosphohydrolase | H2O + Diisotetradecanoylphosphatidylglycerophosphate -> Phosphate + H+ + Diisotetradecanoylphosphatidylglycerol | cytosol | 3.1.3.27 | - | -
isopentadecanoyl-CDPdiacylglycerol:sn-glycerol-3-phosphate 3-phosphatidyltransferase | Glycerol-3-phosphate + CDP-1,2-diisopentadecanoylglycerol <-> CMP + Diisopentadecanoylphosphatidylglycerophosphate | cytosol | 2.7.8.5 | KDHFCO_11555 | -
isopentadecanoyl-Phosphatidylglycerophosphate phosphohydrolase | H2O + Diisopentadecanoylphosphatidylglycerophosphate -> Phosphate + H+ + Diisopentadecanoylphosphatidylglycerol | cytosol | 3.1.3.27 | - | -
anteisopentadecanoyl-CDPdiacylglycerol:sn-glycerol-3-phosphate 3-phosphatidyltransferase | Glycerol-3-phosphate + CDP-1,2-dianteisopentadecanoylglycerol <-> CMP + Dianteisopentadecanoylphosphatidylglycerophosphate | cytosol | 2.7.8.5 | KDHFCO_11555 | -
anteisopentadecanoyl-Phosphatidylglycerophosphate phosphohydrolase | H2O + Dianteisopentadecanoylphosphatidylglycerophosphate -> Phosphate + H+ + Dianteisopentadecanoylphosphatidylglycerol | cytosol | 3.1.3.27 | - | -
isohexadecanoyl-CDPdiacylglycerol:sn-glycerol-3-phosphate 3-phosphatidyltransferase | Glycerol-3-phosphate + CDP-1,2-diisohexadecanoylglycerol <-> CMP + Diisohexadecanoylphosphatidylglycerophosphate | cytosol | 2.7.8.5 | KDHFCO_11555 | -
isohexadecanoyl-Phosphatidylglycerophosphate phosphohydrolase | H2O + Diisohexadecanoylphosphatidylglycerophosphate -> Phosphate + H+ + Diisohexadecanoylphosphatidylglycerol | cytosol | 3.1.3.27 | - | -
PGP phosphatase | H2O + phosphatidylglycerolphosphate (1-oleoyl, 2-palmitoyl) -> Phosphate + (2S)-2,3-dihydroxypropyl (2R)-2-(hexadecanoyloxy)-3-[(9Z)-octadec-9-enoyloxy]propyl phosphate | cytosol | 3.1.3.27 | - | -
phosphatidylglycerol phosphatase | H2O + phosphatidylglycerolphosphate (1,2-di-stearoyl) -> Phosphate + phosphatidylglycerol (dioctadecanoyl, n-C18:0) | cytosol | 3.1.3.27 | - | -
phosphatidylglycerol phosphatase | H2O + 1,2-dipalmitoyl-phosphatidylglycerol-phosphate -> Phosphate + (2R)-2,3-bis(hexadecanoyloxy)propyl (2S)-2,3-dihydroxypropyl phosphate | cytosol | 3.1.3.27 | - | -
phosphatidylglycerol phosphatase | H2O + Phosphatidylglycerophosphate (dihexadec-9-enoyl, n-C16:1) -> Phosphate + phosphatidylglycerol (dihexadec-9-enoyl, n-C16:1) | cytosol | 3.1.3.27 | - | -